miBC2022_Anaerocaecibacter_muris_CLA_AA_M11-draft (thh32/MiMiC2): salicortin biosynthesis
Organism: an organism or community that the file does not name
6 reactions and 1 gene.

reaction | equation | compartment | EC | gene rule | PMID
4-hydroxybenzaldehyde:NAD+ oxidoreductase | H2O + NAD + p-Hydroxybenzaldehyde <-> 2 H+ + NADH + 4-Hydroxybenzoate | cytosol | 1.2.1.28 | NODE_2_length_399085_cov_448.486211_332841_331573 | -
Benzaldehyde:NAD+ oxidoreductase | H2O + NAD + Benzaldehyde <-> 2 H+ + NADH + Benzoate | cytosol | 1.2.1.28 | NODE_2_length_399085_cov_448.486211_332841_331573 | -
p-Methylbenzaldehyde:NADP+ oxidoreductase | H2O + NADP + p-Tolualdehyde <-> 2 H+ + NADPH + Toluate | cytosol | 1.2.1.7 | NODE_2_length_399085_cov_448.486211_332841_331573 | -
rxn03934 | H2O + NADP + o-Tolualdehyde <-> 2 H+ + NADPH + o-Toluate | cytosol | 1.2.1.7 | NODE_2_length_399085_cov_448.486211_332841_331573 | -
rxn03935 | H2O + NADP + m-Tolualdehyde <-> 2 H+ + NADPH + m-toluate | cytosol | 1.2.1.7 | NODE_2_length_399085_cov_448.486211_332841_331573 | -
3-hydroxybenzaldehyde:NAD+ oxidoreductase | H2O + NAD + 3-Hydroxybenzaldehyde <-> 2 H+ + NADH + 3-Hydroxybenzoate | cytosol | 1.2.1.28 | NODE_2_length_399085_cov_448.486211_332841_331573 | -